One subsystem of filtered-Reactions.tbl (DriesClose/Validation-PaRMMoSaHN), a genome-scale metabolic model of an organism or community that the file does not name: 5 reactions and 2 genes.

1. N6-(1,2-dicarboxyethyl)AMP AMP-lyase (fumarate-forming), EC 4.3.2.2
   Adenylosuccinate <-> AMP + Fumarate  (cytosol)
   KEGG R01083; MetaNetX MNXR95493

2. 1-(5'-Phosphoribosyl)-5-amino-4-(N-succinocarboxamide)-imidazole AMP-lyase, EC 4.3.2.2
   SAICAR <-> H+ + Fumarate + AICAR  (cytosol)
   MetaNetX MNXR95494

3. 10-Formyltetrahydrofolate:5'-phosphoribosyl-5-amino-4-imidazolecarboxamide formyltransferase, EC 2.1.2.3
   10-Formyltetrahydrofolate + AICAR <-> Tetrahydrofolate + FAICAR  (cytosol)
   Genes: BCPNCO_07290
   KEGG R04560; MetaNetX MNXR95639

4. IMP 1,2-hydrolase (decyclizing), EC 3.5.4.10
   H2O + IMP <-> FAICAR  (cytosol)
   Genes: BCPNCO_07290
   KEGG R01127; MetaNetX MNXR100783

5. 1-(5-Phosphoribosyl)-5-amino-4-carboxyimidazole:L-aspartate ligase (ADP-forming), EC 6.3.2.6
   ATP + L-Aspartate + 5'-Phosphoribosyl-4-carboxy-5-aminoimidazole -> Phosphate + H+ + ADP + SAICAR  (cytosol)
   Genes: BCPNCO_07270
   MetaNetX MNXR103158

Subsystem: inosine-5'-phosphate biosynthesis I